Cardiolipin Biosynthesis CL(8:0/16:0/i-18:0/i-22:0) (SMP0684551)

Organism: Rattus norvegicus
Category: Metabolite Pathway / Metabolic
Propagated by homology from SMP0234582

Description:
Cardiolipin (CL) is an important component of the inner mitochondrial membrane where it constitutes about 20% of the total lipid composition. It is essential for the optimal function of numerous enzymes that are involved in mitochondrial energy metabolism (Wikipedia). Cardiolipin biosynthesis occurs mainly in the mitochondria, but there also exists an alternative synthesis route for CDP-diacylglycerol that takes place in the endoplasmic reticulum. This second route may supplement this pathway. All membrane-localized enzymes are coloured dark green in the image. First, dihydroxyacetone phosphate (or glycerone phosphate) from glycolysis is used by the cytosolic enzyme glycerol-3-phosphate dehydrogenase [NAD(+)] to synthesize sn-glycerol 3-phosphate. Second, the mitochondrial outer membrane enzyme glycerol-3-phosphate acyltransferase esterifies an acyl-group to the sn-1 position of sn-glycerol 3-phosphate to form 1-acyl-sn-glycerol 3-phosphate (lysophosphatidic acid or LPA). Third, the enzyme 1-acyl-sn-glycerol-3-phosphate acyltransferase converts LPA into phosphatidic acid (PA or 1,2-diacyl-sn-glycerol 3-phosphate) by esterifying an acyl-group to the sn-2 position of the glycerol backbone. PA is then transferred to the inner mitochondrial membrane to continue cardiolipin synthesis. Fourth, magnesium-dependent phosphatidate cytidylyltransferase catalyzes the conversion of PA into CDP-diacylglycerol. Fifth, CDP-diacylglycerol--glycerol-3-phosphate 3-phosphatidyltransferase synthesizes phosphatidylglycerophosphate (PGP). Sixth, phosphatidylglycerophosphatase and protein-tyrosine phosphatase dephosphorylates PGP to form phosphatidylglycerol (PG). Last, cardiolipin synthase catalyzes the synthesis of cardiolipin by transferring a phosphatidyl group from a second CDP-diacylglycerol to PG. It requires a divalent metal cation cofactor.

References:
PMID 15057822, PMID 22673903, PMID 15489334, PMID 15632090